One subsystem of AGORA2 Shigella flexneri K 272, a genome-scale metabolic model of Shigella flexneri K 272, version 2.01: 18 reactions and 15 genes.

1. L-aspartate oxidase, EC 1.4.3.16
   L-aspartate + H2O + O2 → Hydrogen peroxide + Ammonium + Oxaloacetate  (cytosol)
   Genes: SFK272_RS16240
   MetaNetX MNXR81763

2. L-aspartate oxidase, EC 1.4.3.16
   L-aspartate + Fumarate → H+ + Iminoaspartate + Succinate  (cytosol)

3. quinolinate synthase, EC 4.1.99.-
   Dihydroxyacetone phosphate + Iminoaspartate → 2 H2O + phosphate + quinolinate(2-)  (cytosol)
   Genes: 766148.3.998.peg
   MetaNetX MNXR84092

4. Nicotinate-Nucleotide Diphosphorylase (Carboxylating), EC 2.4.2.19
   2 H+ + 5-Phospho-alpha-D-ribose 1-diphosphate + quinolinate(2-) → CO2 + Nicotinate D-ribonucleotide + Diphosphate  (cytosol)
   Genes: 766148.3.466.peg
   Rhea 12736; KEGG R03348; MetaNetX MNXR101980

5. Nicotinate-Nucleotide Adenylyltransferase, EC 2.7.7.1, 2.7.7.18
   ATP + H+ + Nicotinate D-ribonucleotide → Deamino-NAD+ + Diphosphate  (cytosol)
   Genes: 766148.3.907.peg
   Rhea 22863; KEGG R03005; MetaNetX MNXR101978

6. NAD synthase (nh3), EC 6.3.1.5, 6.3.5.1
   ATP + Deamino-NAD+ + Ammonium → AMP + H+ + NAD+ + Diphosphate  (cytosol)
   Genes: 766148.3.2163.peg
   Rhea 21191; KEGG R00189; MetaNetX MNXR101897

7. Nicotinate-nucleotide dimethylbenzimidazole phosphoribosyltransferase, EC 2.4.2.21
   5,6-Dimethylbenzimidazole + Nicotinate D-ribonucleotide → N1-(5-Phospho-alpha-D-ribosyl)-5,6-dimethylbenzimidazole + H+ + Nicotinate  (cytosol)
   Genes: SFK272_RS12910
   MetaNetX MNXR3837

8. NAPRTase, EC 2.4.2.11
   H+ + Nicotinate + 5-Phospho-alpha-D-ribose 1-diphosphate → Nicotinate D-ribonucleotide + Diphosphate  (cytosol)
   MetaNetX MNXR101910

9. Nicotinate D-Ribonucleotide Phosphohydrolase, EC 3.1.3.-, 3.1.3.5
   H2O + Nicotinate D-ribonucleotide → Nicotinate D-ribonucleoside + phosphate  (cytosol)
   Genes: SFK272_RS03675
   Rhea 30938; KEGG R03346; MetaNetX MNXR102027

10. nucleotide phosphatase, EC 2.4.2.1
   H+ + Nicotinate + alpha-D-Ribose 1-phosphate ⇌ Nicotinate D-ribonucleoside + phosphate  (cytosol)
   Genes: SFK272_RS01535
   MetaNetX MNXR3856

11. L-aspartate oxidase, EC 1.4.3.16
   L-aspartate + O2 → Hydrogen peroxide + H+ + Iminoaspartate  (cytosol)
   Genes: 766148.3.3365.peg
   MetaNetX MNXR81767

12. NAD Kinase, EC 2.7.1.23
   ATP + NAD+ → ADP + H+ + NADP+  (cytosol)
   Genes: SFK272_RS16700
   Rhea 18632; KEGG R00104; MetaNetX MNXR101882

13. NAD kinase (dTTP), EC 2.7.1.23
   dTTP + NAD+ → dTDP + H+ + NADP+  (cytosol)
   Genes: SFK272_RS16700
   MetaNetX MNXR94325

14. nicotinamide-nucleotide adenylyltransferase, EC 2.7.7.1, 2.7.7.18
   ATP + H+ + NMN → NAD+ + Diphosphate  (cytosol)
   Genes: SFK272_RS01570
   Rhea 21363; KEGG R00137; MetaNetX MNXR95841

15. NMN phosphatase, EC 3.1.3.2
   ADP + H+ + NMN → ATP + N-Ribosylnicotinamide  (cytosol)
   Genes: SFK272_RS01570
   MetaNetX MNXR4644

16. Purine-Nucleoside Phosphorylase, EC 2.4.2.-, 2.4.2.1
   phosphate + N-Ribosylnicotinamide ⇌ H+ + Nicotinamide + alpha-D-Ribose 1-phosphate  (cytosol)
   Genes: SFK272_RS01535
   KEGG R02294; MetaNetX MNXR103048

17. nicotinamidase, EC 3.5.1.19
   H2O + Nicotinamide → Nicotinate + Ammonium  (cytosol)
   Genes: SFK272_RS10230
   MetaNetX MNXR83458

18. NAD(P) transhydrogenase (B-specific), EC 1.6.1.1
   NAD+ + NADPH ⇌ NADH + NADP+  (cytosol)
   Genes: SFK272_RS20520 or SFK272_RS11035 or SFK272_RS11030
   MetaNetX MNXR3771

Subsystem: NAD metabolism